Cardiolipin Biosynthesis CL(16:0/20:4(5Z,8Z,11Z,14Z)/20:3(11Z,14Z,17Z)/20:4(5Z,8Z,11Z,14Z)) (SMP0207489)

Organism: Homo sapiens
Category: Metabolite Pathway / Metabolic

Summary
Cardiolipin (CL) is an important component of the inner mitochondrial membrane where it constitutes about 20% of the total lipid composition. It is essential for the optimal function of numerous enzymes that are involved in mitochondrial energy metabolism (Wikipedia). Cardiolipin biosynthesis occurs mainly in the mitochondria, but there also exists an alternative synthesis route for CDP-diacylglycerol that takes place in the endoplasmic reticulum. This second route may supplement this pathway. All membrane-localized enzymes are coloured dark green in the image. First, dihydroxyacetone phosphate (or glycerone phosphate) from glycolysis is used by the cytosolic enzyme glycerol-3-phosphate dehydrogenase [NAD(+)] to synthesize sn-glycerol 3-phosphate. Second, the mitochondrial outer membrane enzyme glycerol-3-phosphate acyltransferase esterifies an acyl-group to the sn-1 position of sn-glycerol 3-phosphate to form 1-acyl-sn-glycerol 3-phosphate (lysophosphatidic acid or LPA). Third, the enzyme 1-acyl-sn-glycerol-3-phosphate acyltransferase converts LPA into phosphatidic acid (PA or 1,2-diacyl-sn-glycerol 3-phosphate) by esterifying an acyl-group to the sn-2 position of the glycerol backbone. PA is then transferred to the inner mitochondrial membrane to continue cardiolipin synthesis. Fourth, magnesium-dependent phosphatidate cytidylyltransferase catalyzes the conversion of PA into CDP-diacylglycerol. Fifth, CDP-diacylglycerol--glycerol-3-phosphate 3-phosphatidyltransferase synthesizes phosphatidylglycerophosphate (PGP). Sixth, phosphatidylglycerophosphatase and protein-tyrosine phosphatase dephosphorylates PGP to form phosphatidylglycerol (PG). Last, cardiolipin synthase catalyzes the synthesis of cardiolipin by transferring a phosphatidyl group from a second CDP-diacylglycerol to PG. It requires a divalent metal cation cofactor.

Proteins
Glycerol-3-phosphate dehydrogenase [NAD(+)], cytoplasmic (GPD1, P21695); 1-Acyl-sn-glycerol-3-phosphate acyltransferase epsilon (AGPAT5, Q9NUQ2); Phosphatidate cytidylyltransferase 2 (CDS2, O95674); CDP-diacylglycerol--glycerol-3-phosphate 3-phosphatidyltransferase, mitochondrial (PGS1, Q32NB8); Phosphatidylglycerophosphatase and protein-tyrosine phosphatase 1 (PTPMT1, Q8WUK0); Cardiolipin synthase (CRLS1, Q9UJA2); Glycerol-3-phosphate acyltransferase

Genes in the diagram
GPAM

Metabolites
Arachidonyl-CoA; CDP-DG(16:0/20:4(5Z,8Z,11Z,14Z)); Coenzyme A; Cytidine monophosphate; Cytidine triphosphate; Dihydroxyacetone phosphate; Glycerol 3-phosphate; Hydrogen Ion; LysoPA(16:0/0:0); NAD; NADH; PA(16:0/20:4(5Z,8Z,11Z,14Z)); PG(16:0/16:0); PGP(16:0/20:4(5Z,8Z,11Z,14Z)); Phosphate; Pyrophosphate; Water

Reactions among these elements
1. Dihydroxyacetone phosphate + NADH => Glycerol 3-phosphate + NAD; enzyme: Glycerol-3-phosphate dehydrogenase [NAD(+)], cytoplasmic (GPD1)
2. LysoPA(16:0/0:0) + Arachidonyl-CoA => PA(16:0/20:4(5Z,8Z,11Z,14Z)) + Coenzyme A; enzyme: 1-Acyl-sn-glycerol-3-phosphate acyltransferase epsilon (AGPAT5)
3. Cytidine triphosphate + PA(16:0/20:4(5Z,8Z,11Z,14Z)) => Pyrophosphate + CDP-DG(16:0/20:4(5Z,8Z,11Z,14Z)); enzyme: Phosphatidate cytidylyltransferase 2 (CDS2)
4. CDP-DG(16:0/20:4(5Z,8Z,11Z,14Z)) + Glycerol 3-phosphate => PGP(16:0/20:4(5Z,8Z,11Z,14Z)) + Cytidine monophosphate; enzyme: CDP-diacylglycerol--glycerol-3-phosphate 3-phosphatidyltransferase, mitochondrial (PGS1)

References
PMID 16678169, PMID 21173190, PMID 22409430, PMID 16460752, PMID 24549054, PMID 7772607, PMID 14702039, PMID 17974005